One subsystem of Lactobacillus plantarum strain JSA22 (Tjmoutinho/Lactobacillus), a genome-scale metabolic model of Lactiplantibacillus plantarum: 3 reactions and 5 genes.
The model file names no subsystems; reactions are grouped by the subsystem or pathway that their identifiers have in BiGG, VMH, KEGG or MetaCyc, so a group may be only a fragment of its pathway.

- NAD + 4-Hydroxy-5-phenyltetrahydro-1,3-oxazin-2-one <=> NADH + H+ + 5-Phenyl-1,3-oxazinane-2,4-dione in the cytosol. 4-hydroxy-5-phenyltetrahydro-1,3-oxazin-2-one:NAD+ oxidoreductase (EC 1.1.1.1), encoded by 1590_._306_._peg_._1583 or 1590_._306_._peg_._2610 or 1590_._306_._peg_._2772 or 1590_._306_._peg_._316 or 1590_._306_._peg_._3298.
- NADH + H+ + Aldophosphamide <=> NAD + Alcophosphamide in the cytosol. alcophosphamide:NAD+ oxidoreductase (EC 1.1.1.1), encoded by 1590_._306_._peg_._1583 or 1590_._306_._peg_._2610 or 1590_._306_._peg_._2772 or 1590_._306_._peg_._316 or 1590_._306_._peg_._3298.
- NAD + 2-Phenyl-1,3-propanediol monocarbamate <=> NADH + H+ + 3-Carbamoyl-2-phenylpropionaldehyde in the cytosol. 2-phenyl-1,3-propanediol monocarbamate:NAD+ oxidoreductase (EC 1.1.1.1), encoded by 1590_._306_._peg_._1583 or 1590_._306_._peg_._2610 or 1590_._306_._peg_._2772 or 1590_._306_._peg_._316 or 1590_._306_._peg_._3298.

Subsystem: Drug metabolism - cytochrome P450